Carotenoid biosynthesis in an organism or community that the file does not name
Subsystem of ModelinRefCondition_dhf_c (bgoli/cbmpy-dev), a genome-scale metabolic model of an organism or community that the file does not name. It holds 13 reactions.
The model file names no subsystems; reactions are grouped by the subsystem or pathway that their identifiers have in BiGG, VMH, KEGG or MetaCyc, so a group may be only a fragment of its pathway.

reaction | equation | compartment | EC | gene rule | PMID
Geranylgeranyl-diphosphate_geranylgeranyl-diphosphate geranylgeranyltransferase | 2 Geranylgeranyl diphosphate → Diphosphate + Prephytoene diphosphate | cytosol | 2.5.1.32, 2.5.1.99 | - | -
prephytoene diphosphate_geranylgeranyl-diphosphategeranylgeranyltransferase | Prephytoene diphosphate → Diphosphate + Phytoene | cytosol | - | - | -
Phytoene dehydrogenase | NAD+ + Phytoene → H+ + NADH + Phytofluene | cytosol | - | - | -
Phytofluene dehydrogenase(2) | NADP+ + Phytofluene → H+ + NADPH + zeta-Carotene | cytosol | - | - | -
zeta-carotene desaturase | H+ + O2 + NADPH + zeta-Carotene → 2 H2O + NADP+ + Neurosporene | cytosol | - | - | -
zeta-carotene desaturase(2) | H+ + O2 + NADPH + Neurosporene → 2 H2O + NADP+ + Lycopene | cytosol | - | - | -
Lycopene cyclase | Lycopene → gamma-Carotene | cytosol | 5.5.1.19 | - | -
gamma carotene bcyclase | gamma-Carotene → beta-Carotene | cytosol | 5.5.1.19 | - | -
beta-carotene ketolase | O2 + beta-Carotene → H2O + Echinenone | cytosol | 1.13.99, 1.14.99 | - | -
beta-carotene hydroxylase | H+ + O2 + NADPH + beta-Carotene → H2O + NADP+ + beta-Cryptoxanthin | cytosol | - | - | -
beta-carotene hydroxylase | H+ + O2 + NADPH + beta-Cryptoxanthin → H2O + NADP+ + Zeaxanthin | cytosol | - | - | -
Phytofluene dehydrogenase | NAD+ + Phytofluene → H+ + NADH + zeta-Carotene | cytosol | - | - | -
Phytoene dehydrogenase(2) | NADP+ + Phytoene → H+ + NADPH + Phytofluene | cytosol | - | - | -